One subsystem of Lactobacillus capillatus DSM 19910 (Tjmoutinho/Lactobacillus), a genome-scale metabolic model of Liquorilactobacillus capillatus DSM 19910: 3 reactions and 6 genes.
The model file names no subsystems; reactions are grouped by the subsystem or pathway that their identifiers have in BiGG, VMH, KEGG or MetaCyc, so a group may be only a fragment of its pathway.

1. ATP:acetate phosphotransferase, EC 2.7.2.1, 2.7.2.15
   ATP + Acetate <-> ADP + Acetylphosphate  (cytosol)
   Genes: 1423731_._3_._peg_._163 or 1423731_._3_._peg_._1927 or 1423731_._3_._peg_._2065 or 1423731_._3_._peg_._625

2. acetyl-CoA:phosphate acetyltransferase, EC 2.3.1.8
   Phosphate + Acetyl-CoA <-> CoA + Acetylphosphate  (cytosol)
   Genes: 1423731_._3_._peg_._273

3. L-arginine:taurine amidinotransferase, EC 2.1.4.1
   L-Arginine + Taurine <-> Ornithine + Taurocyamine  (cytosol)
   Genes: 1423731_._3_._peg_._811

Subsystem: Taurine and hypotaurine metabolism